blankName (saracardoso/Metabolic_Models): Beta oxidation of phytanic acid (peroxisomal)
Organism: Homo sapiens
21 reactions and 24 genes.

1. MAR03480, EC 6.2.1.24
   AMP + phytanoyl-CoA + PPi <-> ATP + CoA + phytanic acid  (cytosol)
   Genes: SLC27A2
   Evidence: PMID 11356164, 11356164
   KEGG R03631; MetaNetX MNXR103785, MNXR108311

2. MAR03482, EC 6.2.1.24
   AMP + phytanoyl-CoA + PPi <-> ATP + CoA + phytanic acid  (peroxisome)
   Genes: SLC27A2
   Evidence: PMID 11356164, 11356164, 10198260
   KEGG R03631; MetaNetX MNXR108311

3. MAR03484, EC 1.14.11.18
   AKG + O2 + phytanoyl-CoA -> 2-hydroxyphytanoyl-CoA + CO2 + succinate  (peroxisome)
   Genes: PHYH
   Evidence: PMID 8954107, 8954107, 16186124, 11555634
   KEGG R05722; MetaNetX MNXR109782

4. MAR03486, EC 4.1.-.-
   2-hydroxyphytanoyl-CoA -> 2(S)-pristanal + formyl-CoA  (peroxisome)
   Genes: HACL1 or KRTAP11-1
   Evidence: PMID 10468558, 10468558, 9166898
   MetaNetX MNXR118525 Closed in the default model.

5. MAR03488, EC 1.14.11.18
   2(S)-pristanal + H2O + NAD+ -> (2R,6S,10S)-pristanate + 2 H+ + NADH  (peroxisome)
   Genes: PHYH
   Evidence: PMID 9662422, 9662422, 11356164, 11356164
   MetaNetX MNXR95747

6. MAR03489, EC 6.2.1.3
   (2R,6S,10S)-pristanate + ATP + CoA <-> (2S)-pristanoyl-CoA + AMP + PPi  (peroxisome)
   Genes: ACSL4 or ACSBG1 or ACOT2 or ACSL3 or ACSBG2 or SLC27A2 or ACSL1 or ACSL6 or ACOT4 or ACSL5 or MEIKIN
   Evidence: PMID 11356164, 11356164

7. MAR03491, EC 5.1.99.4
   (2R)-pristanoyl-CoA <-> (2S)-pristanoyl-CoA  (peroxisome)
   Genes: AMACR
   Evidence: PMID 11060344, 11060359, 7649182
   Rhea 40450, 40447; MetaNetX MNXR124916

8. MAR03498, EC 1.3.3.6
   (2S)-pristanoyl-CoA + O2 -> H2O2 + trans-2,3-dehydropristanoyl-CoA  (peroxisome)
   Genes: ACOX3 or ACOX1
   Evidence: PMID 11356164, 9271077, 11356164, 8387517, 8943006, 15599942
   MetaNetX MNXR124340

9. MAR03501, EC 4.2.1.17
   H2O + trans-2,3-dehydropristanoyl-CoA -> 3-hydroxypristanoyl-CoA  (peroxisome)
   Genes: HADHA and EHHADH and ECI1 and ECI2
   Evidence: PMID 11060359, 16385454, 8902629, 9089413
   MetaNetX MNXR124341

10. MAR03503, EC 1.1.1.35, 1.1.1.211
   3-hydroxypristanoyl-CoA + NAD+ -> 3-ketopristanoyl-CoA + H+ + NADH  (peroxisome)
   Genes: ACAA1 and EHHADH and HSD17B4
   Evidence: PMID 11060359, 16385454, 8902629, 9089413

11. MAR03505, EC 2.3.1.154
   3-ketopristanoyl-CoA + CoA -> 4,8,12-trimethyltridecanoyl-CoA + propanoyl-CoA  (peroxisome)
   Genes: ACAA1 and MYO5B
   Evidence: PMID 10706581, 16685654
   KEGG R05330; MetaNetX MNXR109488

12. MAR03506, EC 1.3.3.6
   4,8,12-trimethyltridecanoyl-CoA + O2 -> (4R,8R,12R)-trimethyl-(2E)-tridecenoyl-CoA + H2O2  (peroxisome)
   Genes: ACOX3 or ACOX1
   Evidence: PMID 11356164, 9271077, 11356164, 9271077, 9469587

13. MAR03508, EC 4.2.1.17
   (4R,8R,12R)-trimethyl-(2E)-tridecenoyl-CoA + H2O -> 3(R)-hydroxy-(4R,8R,12R)-trimethyl-tridecanoyl-CoA  (peroxisome)
   Genes: HADHA and EHHADH and ECI1 and ECI2
   Evidence: PMID 11060359, 11060359

14. MAR03509, EC 1.1.1.35, 1.1.1.211
   3(R)-hydroxy-(4R,8R,12R)-trimethyl-tridecanoyl-CoA + NAD+ -> 3-oxo-(4R,8R,12R)-trimethyl-tridecanoyl-CoA + H+ + NADH  (peroxisome)
   Genes: ACAA1 and EHHADH and HSD17B4
   Evidence: PMID 11060359, 11060359

15. MAR03510, EC 2.3.1.16
   3-oxo-(4R,8R,12R)-trimethyl-tridecanoyl-CoA + CoA -> (2R,6R,10R)-trimethyl-hendecanoyl-CoA + acetyl-CoA  (peroxisome)
   Genes: ACAA1 and MYO5B
   Evidence: PMID 11060359, 11060359

16. MAR03511, EC 5.1.99.4
   (2R,6R,10R)-trimethyl-hendecanoyl-CoA -> (2S,6R,10R)-trimethyl-hendecanoyl-CoA  (peroxisome)
   Genes: AMACR
   Evidence: PMID 11060359, 11060359

17. MAR03512, EC 1.3.3.6
   (2S,6R,10R)-trimethyl-hendecanoyl-CoA + O2 -> (2S,6R,10R)-trimethyl-(2E)-hendecenoyl-CoA + H2O2  (peroxisome)
   Genes: ACOX3 or ACOX1
   Evidence: PMID 11356164, 9271077, 11356164, 9271077

18. MAR03513, EC 4.2.1.17
   (2S,6R,10R)-trimethyl-(2E)-hendecenoyl-CoA + H2O -> 3(R)-hydroxy-(2S,6R,10)-trimethyl-hendecanoyl-CoA  (peroxisome)
   Genes: HADHA and EHHADH and ECI1 and ECI2
   Evidence: PMID 11060359, 11060359

19. MAR03514, EC 1.1.1.35, 1.1.1.211
   3(R)-hydroxy-(2S,6R,10)-trimethyl-hendecanoyl-CoA + NAD+ -> 3-oxo-(2S,6R,10R)-trimethyl-hendecanoyl-CoA + H+ + NADH  (peroxisome)
   Genes: ACAA1 and EHHADH and HSD17B4
   Evidence: PMID 11060359, 11060359

20. MAR03515, EC 2.3.1.154
   3-oxo-(2S,6R,10R)-trimethyl-hendecanoyl-CoA + CoA -> 4(R),8-dimethyl-nonanoyl-CoA + propanoyl-CoA  (peroxisome)
   Genes: ACAA1 and MYO5B
   Evidence: PMID 11060359, 11060359

21. MAR03493, EC 6.2.1.-
   (2R)-pristanoyl-CoA + AMP + PPi <-> ATP + CoA + pristanic acid  (peroxisome)
   Genes: SLC27A2
   Evidence: PMID 11356164, 11356164, 10198260
   MetaNetX MNXR103786, MNXR123753

Genes: SLC27A2, PHYH, HACL1, KRTAP11-1, ACSL4, ACSBG1, ACOT2, ACSL3, ACSBG2, ACSL1, ACSL6, ACOT4, ACSL5, MEIKIN, AMACR, ACOX3, ACOX1, HADHA, EHHADH, ECI1, ECI2, ACAA1, HSD17B4, MYO5B